AGORA2 Escherichia coli E2348 69: Plant polysaccharide degradation
Organism: Escherichia coli E2348 69
5 reactions and 4 genes.

reaction | equation | compartment | EC | gene rule | PMID
ABGAFT: UDP-apiose:apigenin 7-O-beta-D-glucoside 2-O-beta-D-apiofuranosyltransferase | Apigenin 7-O-beta-D-glucoside + UDP-apiose ⇌ Apigenin 7-O-[beta-D-apiosyl-(1->2)-beta-D-glucoside] + H+ + UDP | cytosol | - | L890_RS11265 | -
ARABPT: ATP:L-arabinose 1-phosphotransferase | L-arabinose + ATP ⇌ ADP + beta-L-Arabinose 1-phosphate | cytosol | - | L890_RS12465 or WP_000144099.1 | -
GALS3: a-galactosidase (melibiose) | H2O + Melibiose → D-Galactose + D-glucose | cytosol | 3.2.1.22 | L890_RS08600 | -
STYSGH: a-galactosidase (stachyose) | H2O + Stachyose ⇌ D-Galactose + Raffinose | cytosol | 3.2.1.22 | L890_RS08600 | -
RAFGH: Raffinose galactohydrolase | H2O + Raffinose → D-Galactose + Sucrose | cytosol | 3.2.1.22 | L890_RS08600 | -

Genes: L890_RS11265, L890_RS12465, WP_000144099.1, L890_RS08600